One subsystem of AGORA2 Staphylococcus aureus M0580, a genome-scale metabolic model of Staphylococcus aureus M0580, version 2.01: 6 reactions and 6 genes.

1. D-Fructose 1-Phosphate D-Glyceraldehyde-3-Phosphate-Lyase, EC 4.1.2.13
   D-Fructose 1-phosphate <=> Dihydroxyacetone phosphate + D-Glyceraldehyde  (cytosol)
   Genes: U1Y_RS10365

2. Hexokinase (D-Mannose:ATP), EC 2.7.1.1, 2.7.1.7
   ATP + D-Mannose => ADP + H+ + D-Mannose 6-phosphate  (cytosol)

3. Mannose-6-Phosphate Isomerase, EC 5.3.1.8
   D-Mannose 6-phosphate <=> D-Fructose 6-phosphate  (cytosol)
   Genes: U1Y_RS12905 or U1Y_RS10455

4. mannitol-1-phosphate 5-dehydrogenase, EC 1.1.1.17
   D-Mannitol 1-phosphate + NAD+ <=> D-Fructose 6-phosphate + H+ + NADH  (cytosol)
   Genes: U1Y_RS10510

5. Phosphomannomutase, EC 5.4.2.8
   D-Mannose 1-phosphate <=> D-Mannose 6-phosphate  (cytosol)
   Genes: U1Y_RS12155

6. Hexokinase (D-Fructose:ATP), EC 2.7.1.1, 2.7.1.4
   ATP + D-Fructose => ADP + D-Fructose 6-phosphate + H+  (cytosol)
   Genes: U1Y_RS09935

Subsystem: Fructose and mannose metabolism